Aminobenzoate degradation in Bifidobacterium longum (strain NCC 2705)
Subsystem of Path2Models BMID000000140459, a genome-scale metabolic model of Bifidobacterium longum (strain NCC 2705). It holds 1 reaction and 1 gene.
The model assigns no subsystems; reactions are grouped by the KEGG pathway of their KEGG reaction, so a group may be only a fragment of its pathway. Arrows are two-way because the pipeline did not curate directions.

reaction | equation | compartment | EC | gene rule | PMID
Benzoyl phosphate phosphohydrolase | H2O + Benzoyl phosphate <-> 2 H(+) + benzoate + phosphate | intracellular | 3.6.1.7 | BL1294 | -